One subsystem of AGORA2 Staphylococcus aureus M0489, a genome-scale metabolic model of Staphylococcus aureus M0489, version 2.01: 124 reactions and 11 genes.

1. 2-methylpropionyl-ACPmalonyl-[acyl-carrier-protein] C-acyltransferase (decarboxylating), EC 2.3.1.41
   2-methylpropionyl-ACP,isobutyryl-ACP + proton + Malonyl-[acyl-carrier protein] → 4-methyl-3-oxo-pentanoyl-ACP + acyl carrier protein + Carbon dioxide  (cytosol)
   Genes: U1A_RS12790 and U1A_RS12795

2. 4-methyl-3-oxo-pentanoyl-ACPNADP+ oxidoreductase, EC 1.1.1.100
   4-methyl-3-oxo-pentanoyl-ACP + proton + Nicotinamide adenine dinucleotide phosphate - reduced ⇌ 4-methyl-3-hydroxy-pentanoyl-ACP + Nicotinamide adenine dinucleotide phosphate  (cytosol)
   Genes: U1A_RS14005

3. 3-methylbutanoyl-ACPmalonyl-[acyl-carrier-protein] C-acyltransferase (decarboxylating), EC 2.3.1.41
   3-methylbutanoyl-ACP,isovaleryl-ACP + proton + Malonyl-[acyl-carrier protein] → 5-methyl-3-oxo-hexanoyl-ACP + acyl carrier protein + Carbon dioxide  (cytosol)
   Genes: U1A_RS12790 and U1A_RS12795

4. 5-methyl-3-oxo-hexanoyl-ACPNADP+ oxidoreductase, EC 1.1.1.100
   5-methyl-3-oxo-hexanoyl-ACP + proton + Nicotinamide adenine dinucleotide phosphate - reduced ⇌ 5-methyl-3-hydroxy-hexanoyl-ACP + Nicotinamide adenine dinucleotide phosphate  (cytosol)
   Genes: U1A_RS14005

5. 5-methyl-3-hydroxy-hexanoyl-ACP hydro-lyase, EC 4.2.1.59
   5-methyl-3-hydroxy-hexanoyl-ACP → 5-methyl-trans-hex-2-enoyl-ACP + Water  (cytosol)

6. 5-methyl-trans-hex-2-enoyl-ACPNAD+ oxidoreductase (A-specific), EC 1.3.1.9
   5-methyl-trans-hex-2-enoyl-ACP + proton + Nicotinamide adenine dinucleotide - reduced → 5-methyl-hexanoyl-ACP + Nicotinamide adenine dinucleotide  (cytosol)
   Genes: U1A_RS12925

7. 5-methyl-hexanoyl-ACPmalonyl-[acyl-carrier-protein] C-acyltransferase (decarboxylating), EC 2.3.1.41
   5-methyl-hexanoyl-ACP + proton + Malonyl-[acyl-carrier protein] → 7-methyl-3-oxo-octanoyl-ACP + acyl carrier protein + Carbon dioxide  (cytosol)
   Genes: U1A_RS12795 and U1A_RS12790

8. 7-methyl-3-oxo-octanoyl-ACPNADP+ oxidoreductase, EC 1.1.1.100
   7-methyl-3-oxo-octanoyl-ACP + proton + Nicotinamide adenine dinucleotide phosphate - reduced ⇌ 7-methyl-3-hydroxy-octanoyl-ACP + Nicotinamide adenine dinucleotide phosphate  (cytosol)
   Genes: U1A_RS14005

9. 7-methyl-3-hydroxy-octanoyl-ACP hydro-lyase, EC 4.2.1.59
   7-methyl-3-hydroxy-octanoyl-ACP → 7-methyl-trans-oct-2-enoyl-ACP + Water  (cytosol)

10. 7-methyl-trans-oct-2-enoyl-ACPNAD+ oxidoreductase (A-specific), EC 1.3.1.9
   7-methyl-trans-oct-2-enoyl-ACP + proton + Nicotinamide adenine dinucleotide - reduced → 7-methyl-octanoyl-ACP + Nicotinamide adenine dinucleotide  (cytosol)
   Genes: U1A_RS12925

11. 7-methyl-octanoyl-ACPmalonyl-[acyl-carrier-protein] C-acyltransferase (decarboxylating), EC 2.3.1.41
   7-methyl-octanoyl-ACP + proton + Malonyl-[acyl-carrier protein] → 9-methyl-3-oxo-decanoyl-ACP + acyl carrier protein + Carbon dioxide  (cytosol)
   Genes: U1A_RS12790 and U1A_RS12795

12. 9-methyl-3-oxo-decanoyl-ACPNADP+ oxidoreductase, EC 1.1.1.100
   9-methyl-3-oxo-decanoyl-ACP + proton + Nicotinamide adenine dinucleotide phosphate - reduced ⇌ 9-methyl-3-hydroxy-decanoyl-ACP + Nicotinamide adenine dinucleotide phosphate  (cytosol)
   Genes: U1A_RS14005

13. 9-methyl-3-hydroxy-decanoyl-ACP hydro-lyase, EC 4.2.1.59
   9-methyl-3-hydroxy-decanoyl-ACP → 9-methyl-trans-dec-2-enoyl-ACP + Water  (cytosol)

14. 9-methyl-trans-dec-2-enoyl-ACPNAD+ oxidoreductase (A-specific), EC 1.3.1.9
   9-methyl-trans-dec-2-enoyl-ACP + proton + Nicotinamide adenine dinucleotide - reduced → 9-methyl-decanoyl-ACP + Nicotinamide adenine dinucleotide  (cytosol)
   Genes: U1A_RS12925

15. 9-methyl-decanoyl-ACPmalonyl-[acyl-carrier-protein] C-acyltransferase (decarboxylating), EC 2.3.1.41
   9-methyl-decanoyl-ACP + proton + Malonyl-[acyl-carrier protein] → 11-methyl-3-oxo-dodecanoyl-ACP + acyl carrier protein + Carbon dioxide  (cytosol)
   Genes: U1A_RS12790 and U1A_RS12795

16. 11-methyl-3-oxo-dodecanoyl-ACPNADP+ oxidoreductase, EC 1.1.1.100
   11-methyl-3-oxo-dodecanoyl-ACP + proton + Nicotinamide adenine dinucleotide phosphate - reduced ⇌ 11-methyl-3-hydroxy-dodecanoyl-ACP + Nicotinamide adenine dinucleotide phosphate  (cytosol)
   Genes: U1A_RS14005

17. 11-methyl-3-hydroxy-dodecanoyl-ACP hydro-lyase, EC 4.2.1.59
   11-methyl-3-hydroxy-dodecanoyl-ACP → 11-methyl-trans-dodec-2-enoyl-ACP + Water  (cytosol)

18. 11-methyl-trans-dodec-2-enoyl-ACPNAD+ oxidoreductase (A-specific), EC 1.3.1.9
   11-methyl-trans-dodec-2-enoyl-ACP + proton + Nicotinamide adenine dinucleotide - reduced → 11-methyl-dodecanoyl-ACP + Nicotinamide adenine dinucleotide  (cytosol)
   Genes: U1A_RS12925

19. 11-methyl-dodecanoyl-ACPmalonyl-[acyl-carrier-protein] C-acyltransferase (decarboxylating), EC 2.3.1.41
   11-methyl-dodecanoyl-ACP + proton + Malonyl-[acyl-carrier protein] → 13-methyl-3-oxo-tetra-decanoyl-ACP + acyl carrier protein + Carbon dioxide  (cytosol)
   Genes: U1A_RS12790 and U1A_RS12795

20. 13-methyl-3-oxo-tetra-decanoyl-ACPNADP+ oxidoreductase, EC 1.1.1.100
   13-methyl-3-oxo-tetra-decanoyl-ACP + proton + Nicotinamide adenine dinucleotide phosphate - reduced ⇌ 13-methyl-3-hydroxy-tetra-decanoyl-ACP + Nicotinamide adenine dinucleotide phosphate  (cytosol)
   Genes: U1A_RS14005

21. 13-methyl-3-hydroxy-tetra-decanoyl-ACP hydro-lyase, EC 4.2.1.59
   13-methyl-3-hydroxy-tetra-decanoyl-ACP → 13-methyl-trans-tetra-dec-2-enoyl-ACP + Water  (cytosol)

22. 13-methyl-trans-tetra-dec-2-enoyl-ACPNAD+ oxidoreductase (A-specific), EC 1.3.1.9
   13-methyl-trans-tetra-dec-2-enoyl-ACP + proton + Nicotinamide adenine dinucleotide - reduced → 13-methyl-tetra-decanoyl-ACP + Nicotinamide adenine dinucleotide  (cytosol)
   Genes: U1A_RS12925

23. 13-methyl-tetra-decanoyl-ACPmalonyl-[acyl-carrier-protein] C-acyltransferase (decarboxylating), EC 2.3.1.41
   13-methyl-tetra-decanoyl-ACP + proton + Malonyl-[acyl-carrier protein] → 15-methyl-3-oxo-hexa-decanoyl-ACP + acyl carrier protein + Carbon dioxide  (cytosol)
   Genes: U1A_RS12795 and U1A_RS12790

24. 15-methyl-3-oxo-hexa-decanoyl-ACPNADP+ oxidoreductase, EC 1.1.1.100
   15-methyl-3-oxo-hexa-decanoyl-ACP + proton + Nicotinamide adenine dinucleotide phosphate - reduced ⇌ 15-methyl-3-hydroxy-hexa-decanoyl-ACP + Nicotinamide adenine dinucleotide phosphate  (cytosol)
   Genes: U1A_RS14005

25. 15-methyl-3-hydroxy-hexa-decanoyl-ACP hydro-lyase, EC 4.2.1.59
   15-methyl-3-hydroxy-hexa-decanoyl-ACP → 15-methyl-trans-hexa-dec-2-enoyl-ACP + Water  (cytosol)

26. 15-methyl-trans-hexa-dec-2-enoyl-ACPNAD+ oxidoreductase (A-specific), EC 1.3.1.9
   15-methyl-trans-hexa-dec-2-enoyl-ACP + proton + Nicotinamide adenine dinucleotide - reduced → 15-methyl-hexa-decanoyl-ACP + Nicotinamide adenine dinucleotide  (cytosol)
   Genes: U1A_RS12925

27. 4-methyl-3-oxo-hexanoyl-ACPmalonyl-[acyl-carrier-protein] C-acyltransferase (decarboxylating), EC 2.3.1.41
   2-methylbutanoyl-ACP,2-methylbutyryl-ACP + proton + Malonyl-[acyl-carrier protein] → 4-methyl-3-oxo-hexanoyl-ACP + acyl carrier protein + Carbon dioxide  (cytosol)
   Genes: U1A_RS12790 and U1A_RS12795

28. 4-methyl-3-oxo-hexanoyl-ACPNADP+ oxidoreductase, EC 1.1.1.100
   4-methyl-3-oxo-hexanoyl-ACP + proton + Nicotinamide adenine dinucleotide phosphate - reduced ⇌ 4-methyl-3-hydroxy-hexanoyl-ACP + Nicotinamide adenine dinucleotide phosphate  (cytosol)
   Genes: U1A_RS14005

29. 4-methyl-3-hydroxy-hexanoyl-ACP hydro-lyase, EC 4.2.1.59
   4-methyl-3-hydroxy-hexanoyl-ACP → 4-methyl-trans-hex-2-enoyl-ACP + Water  (cytosol)

30. 4-methyl-trans-hex-2-enoyl-ACPNAD+ oxidoreductase (A-specific), EC 1.3.1.9
   4-methyl-trans-hex-2-enoyl-ACP + proton + Nicotinamide adenine dinucleotide - reduced → 4-methyl-hexanoyl-ACP + Nicotinamide adenine dinucleotide  (cytosol)
   Genes: U1A_RS12925

31. 4-methyl-hexanoyl-ACPmalonyl-[acyl-carrier-protein] C-acyltransferase (decarboxylating), EC 2.3.1.41
   4-methyl-hexanoyl-ACP + proton + Malonyl-[acyl-carrier protein] → 6-methyl-3-oxo-octanoyl-ACP + acyl carrier protein + Carbon dioxide  (cytosol)
   Genes: U1A_RS12795 and U1A_RS12790

32. 6-methyl-3-oxo-octanoyl-ACPNADP+ oxidoreductase, EC 1.1.1.100
   6-methyl-3-oxo-octanoyl-ACP + proton + Nicotinamide adenine dinucleotide phosphate - reduced ⇌ 6-methyl-3-hydroxy-octanoyl-ACP + Nicotinamide adenine dinucleotide phosphate  (cytosol)
   Genes: U1A_RS14005

33. 6-methyl-3-hydroxy-octanoyl-ACP hydro-lyase, EC 4.2.1.59
   6-methyl-3-hydroxy-octanoyl-ACP → 6-methyl-trans-oct-2-enoyl-ACP + Water  (cytosol)

34. 6-methyl-trans-oct-2-enoyl-ACPNAD+ oxidoreductase (A-specific), EC 1.3.1.9
   6-methyl-trans-oct-2-enoyl-ACP + proton + Nicotinamide adenine dinucleotide - reduced → 6-methyl-octanoyl-ACP + Nicotinamide adenine dinucleotide  (cytosol)
   Genes: U1A_RS12925

35. 6-methyl-octanoyl-ACPmalonyl-[acyl-carrier-protein] C-acyltransferase (decarboxylating), EC 2.3.1.41
   6-methyl-octanoyl-ACP + proton + Malonyl-[acyl-carrier protein] → 8-methyl-3-oxo-decanoyl-ACP + acyl carrier protein + Carbon dioxide  (cytosol)
   Genes: U1A_RS12790 and U1A_RS12795

36. 8-methyl-3-oxo-decanoyl-ACPNADP+ oxidoreductase, EC 1.1.1.100
   8-methyl-3-oxo-decanoyl-ACP + proton + Nicotinamide adenine dinucleotide phosphate - reduced ⇌ 8-methyl-3-hydroxy-decanoyl-ACP + Nicotinamide adenine dinucleotide phosphate  (cytosol)
   Genes: U1A_RS14005

37. 8-methyl-3-hydroxy-decanoyl-ACP hydro-lyase, EC 4.2.1.59
   8-methyl-3-hydroxy-decanoyl-ACP → 8-methyl-trans-dec-2-enoyl-ACP + Water  (cytosol)

38. 8-methyl-trans-dec-2-enoyl-ACPNAD+ oxidoreductase (A-specific), EC 1.3.1.9
   8-methyl-trans-dec-2-enoyl-ACP + proton + Nicotinamide adenine dinucleotide - reduced → 8-methyl-decanoyl-ACP + Nicotinamide adenine dinucleotide  (cytosol)
   Genes: U1A_RS12925

39. 8-methyl-decanoyl-ACPmalonyl-[acyl-carrier-protein] C-acyltransferase (decarboxylating), EC 2.3.1.41
   8-methyl-decanoyl-ACP + proton + Malonyl-[acyl-carrier protein] → 10-methyl-3-oxo-dodecanoyl-ACP + acyl carrier protein + Carbon dioxide  (cytosol)
   Genes: U1A_RS12790 and U1A_RS12795

40. 10-methyl-3-oxo-dodecanoyl-ACPNADP+ oxidoreductase, EC 1.1.1.100
   10-methyl-3-oxo-dodecanoyl-ACP + proton + Nicotinamide adenine dinucleotide phosphate - reduced ⇌ 10-methyl-3-hydroxy-dodecanoyl-ACP + Nicotinamide adenine dinucleotide phosphate  (cytosol)
   Genes: U1A_RS14005

41. 10-methyl-3-hydroxy-dodecanoyl-ACP hydro-lyase, EC 4.2.1.59
   10-methyl-3-hydroxy-dodecanoyl-ACP → 10-methyl-trans-dodec-2-enoyl-ACP + Water  (cytosol)

42. 10-methyl-trans-dodec-2-enoyl-ACPNAD+ oxidoreductase (A-specific), EC 1.3.1.9
   10-methyl-trans-dodec-2-enoyl-ACP + proton + Nicotinamide adenine dinucleotide - reduced → 10-methyl-dodecanoyl-ACP + Nicotinamide adenine dinucleotide  (cytosol)
   Genes: U1A_RS12925

43. 10-methyl-dodecanoyl-ACPmalonyl-[acyl-carrier-protein] C-acyltransferase (decarboxylating), EC 2.3.1.41
   10-methyl-dodecanoyl-ACP + proton + Malonyl-[acyl-carrier protein] → 12-methyl-3-oxo-tetra-decanoyl-ACP + acyl carrier protein + Carbon dioxide  (cytosol)
   Genes: U1A_RS12795 and U1A_RS12790

44. 12-methyl-3-oxo-tetra-decanoyl-ACPNADP+ oxidoreductase, EC 1.1.1.100
   12-methyl-3-oxo-tetra-decanoyl-ACP + proton + Nicotinamide adenine dinucleotide phosphate - reduced ⇌ 12-methyl-3-hydroxy-tetra-decanoyl-ACP + Nicotinamide adenine dinucleotide phosphate  (cytosol)
   Genes: U1A_RS14005

45. 12-methyl-3-hydroxy-tetra-decanoyl-ACP hydro-lyase, EC 4.2.1.59
   12-methyl-3-hydroxy-tetra-decanoyl-ACP → 12-methyl-trans-tetra-dec-2-enoyl-ACP + Water  (cytosol)

46. 12-methyl-trans-tetra-dec-2-enoyl-ACPNAD+ oxidoreductase (A-specific), EC 1.3.1.9
   12-methyl-trans-tetra-dec-2-enoyl-ACP + proton + Nicotinamide adenine dinucleotide - reduced → 12-methyl-tetra-decanoyl-ACP + Nicotinamide adenine dinucleotide  (cytosol)
   Genes: U1A_RS12925

47. 12-methyl-tetra-decanoyl-ACPmalonyl-[acyl-carrier-protein] C-acyltransferase (decarboxylating), EC 2.3.1.41
   12-methyl-tetra-decanoyl-ACP + proton + Malonyl-[acyl-carrier protein] → 14-methyl-3-oxo-hexa-decanoyl-ACP + acyl carrier protein + Carbon dioxide  (cytosol)
   Genes: U1A_RS12795 and U1A_RS12790

48. 14-methyl-3-oxo-hexa-decanoyl-ACPNADP+ oxidoreductase, EC 1.1.1.100
   14-methyl-3-oxo-hexa-decanoyl-ACP + proton + Nicotinamide adenine dinucleotide phosphate - reduced ⇌ 14-methyl-3-hydroxy-hexa-decanoyl-ACP + Nicotinamide adenine dinucleotide phosphate  (cytosol)
   Genes: U1A_RS14005

49. 14-methyl-3-hydroxy-hexa-decanoyl-ACP hydro-lyase, EC 4.2.1.59
   14-methyl-3-hydroxy-hexa-decanoyl-ACP → 14-methyl-trans-hexa-dec-2-enoyl-ACP + Water  (cytosol)

50. 14-methyl-trans-hexa-dec-2-enoyl-ACPNAD+ oxidoreductase (A-specific), EC 1.3.1.9
   14-methyl-trans-hexa-dec-2-enoyl-ACP + proton + Nicotinamide adenine dinucleotide - reduced → 14-methyl-hexa-decanoyl-ACP + Nicotinamide adenine dinucleotide  (cytosol)
   Genes: U1A_RS12925

51. acyl-CoA dehydrogenase (octanoyl-CoA), reversed, EC 1.3.8.7, 1.3.8.8
   proton + Nicotinamide adenine dinucleotide - reduced + trans-Oct-2-enoyl-CoA → Nicotinamide adenine dinucleotide + Octanoyl-CoA (n-C8:0CoA)  (cytosol)
   Genes: U1A_RS05800 or U1A_RS08745

52. acyl-CoA dehydrogenase (decanoyl-CoA), reversed, EC 1.3.8.7, 1.3.8.8
   trans-Dec-2-enoyl-CoA + proton + Nicotinamide adenine dinucleotide - reduced → Decanoyl-CoA (n-C10:0CoA) + Nicotinamide adenine dinucleotide  (cytosol)
   Genes: U1A_RS08745 or U1A_RS05800

53. acyl-CoA dehydrogenase (dodecanoyl-CoA), reversed, EC 1.3.8.7, 1.3.8.8
   trans-Dodec-2-enoyl-CoA + proton + Nicotinamide adenine dinucleotide - reduced → Dodecanoyl-CoA (n-C12:0CoA) + Nicotinamide adenine dinucleotide  (cytosol)
   Genes: U1A_RS08745 or U1A_RS05800

54. acyl-CoA dehydrogenase (tetradecanoyl-CoA), reversed, EC 1.3.8.7, 1.3.8.8
   proton + Nicotinamide adenine dinucleotide - reduced + trans-Tetradec-2-enoyl-CoA → Nicotinamide adenine dinucleotide + Tetradecanoyl-CoA (n-C14:0CoA)  (cytosol)
   Genes: U1A_RS08745 or U1A_RS05800

55. acyl-CoA dehydrogenase (hexadecanoyl-CoA), irreversible, EC 1.3.8.7, 1.3.8.8
   proton + trans-Hexadec-2-enoyl-CoA + Nicotinamide adenine dinucleotide - reduced → Nicotinamide adenine dinucleotide + Palmitoyl-CoA (n-C16:0CoA)  (cytosol)
   Genes: U1A_RS08745 or U1A_RS05800

56. 10-methyl-trans-undec-2-enoyl-ACPNAD+ oxidoreductase (A-specific), EC 1.3.1.9
   10-methyl-trans-undec-2-enoyl-ACP + proton + Nicotinamide adenine dinucleotide - reduced → 10-methyl-undecanoyl-ACP + Nicotinamide adenine dinucleotide  (cytosol)
   Genes: U1A_RS12925

57. 10-methyl-undecanoyl-ACPmalonyl-[acyl-carrier-protein] C-acyltransferase (decarboxylating), EC 2.3.1.41
   10-methyl-undecanoyl-ACP + proton + Malonyl-[acyl-carrier protein] → 12-methyl-3-oxo-tridecanoyl-ACP + acyl carrier protein + Carbon dioxide  (cytosol)
   Genes: U1A_RS12795 and U1A_RS12790

58. 12-methyl-3-oxo-tridecanoyl-ACPNADP+ oxidoreductase, EC 1.1.1.100
   12-methyl-3-oxo-tridecanoyl-ACP + proton + Nicotinamide adenine dinucleotide phosphate - reduced ⇌ 12-methyl-3-hydroxy-tridecanoyl-ACP + Nicotinamide adenine dinucleotide phosphate  (cytosol)
   Genes: U1A_RS14005

59. 12-methyl-trans-tridec-2-enoyl-ACPNAD+ oxidoreductase (A-specific), EC 1.3.1.9
   12-methyl-trans-tridec-2-enoyl-ACP + proton + Nicotinamide adenine dinucleotide - reduced → 12-methyl-tridecanoyl-ACP + Nicotinamide adenine dinucleotide  (cytosol)
   Genes: U1A_RS12925

60. 12-methyl-tridecanoyl-ACPmalonyl-[acyl-carrier-protein] C-acyltransferase (decarboxylating), EC 2.3.1.41
   12-methyl-tridecanoyl-ACP + proton + Malonyl-[acyl-carrier protein] → 14-methyl-3-oxo-pentadecanoyl-ACP + acyl carrier protein + Carbon dioxide  (cytosol)
   Genes: U1A_RS12795 and U1A_RS12790

61. 14-methyl-3-oxo-pentadecanoyl-ACPNADP+ oxidoreductase, EC 1.1.1.100
   14-methyl-3-oxo-pentadecanoyl-ACP + proton + Nicotinamide adenine dinucleotide phosphate - reduced ⇌ 14-methyl-3-hydroxy-pentadecanoyl-ACP + Nicotinamide adenine dinucleotide phosphate  (cytosol)
   Genes: U1A_RS14005

62. 14-methyl-trans-pentadec-2-enoyl-ACPNAD+ oxidoreductase (A-specific), EC 1.3.1.9
   14-methyl-trans-pentadec-2-enoyl-ACP + proton + Nicotinamide adenine dinucleotide - reduced → 14-methyl-pentadecanoyl-ACP + Nicotinamide adenine dinucleotide  (cytosol)
   Genes: U1A_RS12925

63. 4-methyl-trans-pent-2-enoyl-ACPNAD+ oxidoreductase (A-specific), EC 1.3.1.9
   4-methyl-trans-pent-2-enoyl-ACP + proton + Nicotinamide adenine dinucleotide - reduced → 4-methyl-pentanoyl-ACP + Nicotinamide adenine dinucleotide  (cytosol)
   Genes: U1A_RS12925

64. 4-methyl-pentanoyl-ACPmalonyl-[acyl-carrier-protein] C-acyltransferase (decarboxylating), EC 2.3.1.41
   4-methyl-pentanoyl-ACP + proton + Malonyl-[acyl-carrier protein] → 6-methyl-3-oxo-heptanoyl-ACP + acyl carrier protein + Carbon dioxide  (cytosol)
   Genes: U1A_RS12790 and U1A_RS12795

65. 6-methyl-3-oxo-heptanoyl-ACPNADP+ oxidoreductase, EC 1.1.1.100
   6-methyl-3-oxo-heptanoyl-ACP + proton + Nicotinamide adenine dinucleotide phosphate - reduced ⇌ 6-methyl-3-hydroxy-heptanoyl-ACP + Nicotinamide adenine dinucleotide phosphate  (cytosol)
   Genes: U1A_RS14005

66. 6-methyl-trans-hept-2-enoyl-ACPNAD+ oxidoreductase (A-specific), EC 1.3.1.9
   6-methyl-trans-hept-2-enoyl-ACP + proton + Nicotinamide adenine dinucleotide - reduced → 6-methyl-heptanoyl-ACP + Nicotinamide adenine dinucleotide  (cytosol)
   Genes: U1A_RS12925

67. 6-methyl-heptanoyl-ACPmalonyl-[acyl-carrier-protein] C-acyltransferase (decarboxylating), EC 2.3.1.41
   6-methyl-heptanoyl-ACP + proton + Malonyl-[acyl-carrier protein] → 8-methyl-3-oxo-nonanoyl-ACP + acyl carrier protein + Carbon dioxide  (cytosol)
   Genes: U1A_RS12790 and U1A_RS12795

68. 8-methyl-3-oxo-nonanoyl-ACPNADP+ oxidoreductase, EC 1.1.1.100
   8-methyl-3-oxo-nonanoyl-ACP + proton + Nicotinamide adenine dinucleotide phosphate - reduced ⇌ 8-methyl-3-hydroxy-nonanoyl-ACP + Nicotinamide adenine dinucleotide phosphate  (cytosol)
   Genes: U1A_RS14005

69. 8-methyl-trans-non-2-enoyl-ACPNAD+ oxidoreductase (A-specific), EC 1.3.1.9
   8-methyl-trans-non-2-enoyl-ACP + proton + Nicotinamide adenine dinucleotide - reduced → 8-methyl-nonanoyl-ACP + Nicotinamide adenine dinucleotide  (cytosol)
   Genes: U1A_RS12925

70. 8-methyl-nonanoyl-ACPmalonyl-[acyl-carrier-protein] C-acyltransferase (decarboxylating), EC 2.3.1.41
   8-methyl-nonanoyl-ACP + proton + Malonyl-[acyl-carrier protein] → 10-methyl-3-oxo-undecanoyl-ACP + acyl carrier protein + Carbon dioxide  (cytosol)
   Genes: U1A_RS12795 and U1A_RS12790

71. 10-methyl-3-oxo-undecanoyl-ACPNADP+ oxidoreductase, EC 1.1.1.100
   10-methyl-3-oxo-undecanoyl-ACP + proton + Nicotinamide adenine dinucleotide phosphate - reduced ⇌ 10-methyl-3-hydroxy-undecanoyl-ACP + Nicotinamide adenine dinucleotide phosphate  (cytosol)
   Genes: U1A_RS14005

72. 2-Methylprop-2-enoyl-CoA (2-Methylbut-2-enoyl-CoA), EC 4.2.1.17
   2-methylcrotonoyl-CoA(4-) + Water ⇌ (2S,3S)-3-hydroxy-2-methylbutanoyl-CoA(4-)  (cytosol)
   Genes: U1A_RS09025

73. 3-hydroxyacyl-CoA dehydrogenase (2-Methylacetoacetyl-CoA), EC 1.1.1.35
   (2S,3S)-3-hydroxy-2-methylbutanoyl-CoA(4-) + Nicotinamide adenine dinucleotide ⇌ 2-methylacetoacetyl-CoA(4-) + proton + Nicotinamide adenine dinucleotide - reduced  (cytosol)
   Genes: U1A_RS09025 and (U1A_RS09025 or U1A_RS06105)

74. Fatty-Acid- Coenzyme A Ligase (Tetradecanoate), EC 6.2.1.3
   ATP + Coenzyme A + tetradecanoate (n-C14:0) → AMP + Diphosphate + Tetradecanoyl-CoA (n-C14:0CoA)  (cytosol)
   Genes: U1A_RS09035 or U1A_RS10890 or U1A_RS08765

75. C160 Fatty Acid Activation, EC 6.2.1.3
   ATP + Coenzyme A + Hexadecanoate (n-C16:0) → AMP + Palmitoyl-CoA (n-C16:0CoA) + Diphosphate  (cytosol)
   Genes: U1A_RS08765 or U1A_RS09035 or U1A_RS10890

76. Fatty-Acid- Coenzyme A Ligase (Hexadecenoate)
   ATP + Coenzyme A + Hexadecenoate (n-C16:1) ⇌ AMP + Hexadecenoyl-CoA (n-C16:1CoA) + Diphosphate  (cytosol)
   Genes: U1A_RS08765 or U1A_RS09035 or U1A_RS10890

77. C180 Fatty Acid Activation, EC 6.2.1.3
   ATP + Coenzyme A + octadecanoate (n-C18:0) → AMP + Diphosphate + Stearoyl-CoA (n-C18:0CoA)  (cytosol)
   Genes: U1A_RS10890 or U1A_RS09035 or U1A_RS08765

78. C181 Fatty Acid Activation, EC 6.2.1.3
   ATP + Coenzyme A + octadecenoate (n-C18:1) → AMP + Octadecenoyl-CoA (n-C18:1CoA) + Diphosphate  (cytosol)
   Genes: U1A_RS08765 or U1A_RS09035 or U1A_RS10890

79. fatty-acid--CoA ligase (ANTEISO15), EC 6.2.1.3
   ATP + Coenzyme A + Fatty acid (Anteiso-C15:0) ⇌ fa4coa,Anteiso-C15:0 CoA Anteisopentadecanoyl-CoA + AMP + Diphosphate  (cytosol)
   Genes: U1A_RS08765 or U1A_RS10890 or U1A_RS09035

80. fatty-acid--CoA ligase (ANTEISO17), EC 6.2.1.3
   ATP + Coenzyme A + Fatty acid (Anteiso-C17:0) ⇌ fa12coa,Anteiso-C17:0 CoA Anteisoheptadecanoyl-CoA + AMP + Diphosphate  (cytosol)
   Genes: U1A_RS09035 or U1A_RS10890 or U1A_RS08765

81. fatty-acid--CoA ligase (ISO14), EC 6.2.1.3
   ATP + Coenzyme A + Fatty acid (Iso-C14:0) ⇌ AMP + fa1coa,Iso-C14:0 CoA Isotetradecanoyl-CoA + Diphosphate  (cytosol)
   Genes: U1A_RS08765 or U1A_RS10890 or U1A_RS09035

82. fatty-acid--CoA ligase (ISO15), EC 6.2.1.3
   ATP + Coenzyme A + Fatty acid (Iso-C15:0) ⇌ AMP + fa3coa,Iso-C15:0 CoA Isopentadecanoyl-CoA + Diphosphate  (cytosol)
   Genes: U1A_RS10890 or U1A_RS09035 or U1A_RS08765

83. fatty-acid--CoA ligase (ISO16), EC 6.2.1.3
   ATP + Coenzyme A + Fatty acid (iso-C16:0) ⇌ AMP + fa6coa,Iso-C16:0 CoA Isohexadecanoyl-CoA + Diphosphate  (cytosol)
   Genes: U1A_RS10890 or U1A_RS09035 or U1A_RS08765

84. fatty-acid--CoA ligase (ISO17), EC 6.2.1.3
   ATP + Coenzyme A + Fatty acid (Iso-C17:0) ⇌ AMP + fa11coa, Iso-C17:0 CoA Isoheptadecanoyl-CoA + Diphosphate  (cytosol)
   Genes: U1A_RS10890 or U1A_RS09035 or U1A_RS08765

85. 3-hydroxyacyl-CoA dehydrogenase (acetoacetyl-CoA), EC 1.1.1.35
   Acetoacetyl-CoA + proton + Nicotinamide adenine dinucleotide - reduced ⇌ (S)-3-hydroxybutanoyl-CoA(4-) + Nicotinamide adenine dinucleotide  (cytosol)
   Genes: (U1A_RS06105 or U1A_RS09025) and U1A_RS09025

86. 3-hydroxyacyl-CoA dehydrogenase (3-oxohexanoyl-CoA), EC 1.1.1.35
   3-Oxohexanoyl-CoA + proton + Nicotinamide adenine dinucleotide - reduced ⇌ (S)-3-Hydroxyhexanoyl-CoA + Nicotinamide adenine dinucleotide  (cytosol)
   Genes: (U1A_RS06105 or U1A_RS09025) and U1A_RS09025

87. 3-hydroxyacyl-CoA dehydrogenase (3-oxooctanoyl-CoA), EC 1.1.1.35
   3-Oxooctanoyl-CoA + proton + Nicotinamide adenine dinucleotide - reduced ⇌ (S)-3-Hydroxyoctanoyl-CoA + Nicotinamide adenine dinucleotide  (cytosol)
   Genes: U1A_RS09025 and (U1A_RS06105 or U1A_RS09025)

88. 3-hydroxyacyl-CoA dehydrogenase (3-oxodecanoyl-CoA), EC 1.1.1.35
   3-Oxodecanoyl-CoA + proton + Nicotinamide adenine dinucleotide - reduced ⇌ (S)-3-Hydroxydecanoyl-CoA + Nicotinamide adenine dinucleotide  (cytosol)
   Genes: U1A_RS09025 and (U1A_RS09025 or U1A_RS06105)

89. 3-hydroxyacyl-CoA dehydrogenase (3-oxododecanoyl-CoA), EC 1.1.1.35
   3-Oxododecanoyl-CoA + proton + Nicotinamide adenine dinucleotide - reduced ⇌ (S)-3-Hydroxydodecanoyl-CoA + Nicotinamide adenine dinucleotide  (cytosol)
   Genes: U1A_RS09025 and (U1A_RS09025 or U1A_RS06105)

90. 3-hydroxyacyl-CoA dehydrogenase (3-oxotetradecanoyl-CoA), EC 1.1.1.35
   3-Oxotetradecanoyl-CoA + proton + Nicotinamide adenine dinucleotide - reduced ⇌ (S)-3-Hydroxytetradecanoyl-CoA + Nicotinamide adenine dinucleotide  (cytosol)
   Genes: U1A_RS09025 and (U1A_RS09025 or U1A_RS06105)

91. 3-hydroxyacyl-CoA dehydrogenase (3-oxohexadecanoyl-CoA), EC 1.1.1.35
   3-oxopalmitoyl-CoA(4-) + proton + Nicotinamide adenine dinucleotide - reduced ⇌ (S)-3-Hydroxyhexadecanoyl-CoA + Nicotinamide adenine dinucleotide  (cytosol)
   Genes: U1A_RS09025 and (U1A_RS06105 or U1A_RS09025)

92. 3-hydroxyadipyl-CoA dehydrogenase (NADH), EC 1.1.1.35
   (3S)-3-Hydroxyadipyl-CoA + Nicotinamide adenine dinucleotide → proton + Nicotinamide adenine dinucleotide - reduced + 3-Oxoadipyl-CoA  (cytosol)
   Genes: U1A_RS09025 and (U1A_RS06105 or U1A_RS09025)

93. beta-ketoacyl-ACP synthase, EC 2.3.1.41
   Acetyl-ACP + proton + Malonyl-[acyl-carrier protein] → acyl carrier protein + Acetoacetyl-ACP + Carbon dioxide  (cytosol)
   Genes: U1A_RS12790 and U1A_RS12795

94. 3-oxoacyl-[acyl-carrier-protein] reductase (n-C4:0), EC 1.1.1.100
   Acetoacetyl-ACP + proton + Nicotinamide adenine dinucleotide phosphate - reduced ⇌ (3R)-3-Hydroxyacyl-[acyl-carrier protein] + Nicotinamide adenine dinucleotide phosphate  (cytosol)
   Genes: U1A_RS14005

95. 3-hydroxyacyl-[acyl-carrier-protein] dehydratase (n-C4:0), EC 4.2.1.59
   (3R)-3-Hydroxyacyl-[acyl-carrier protein] → But-2-enoyl-[acyl-carrier protein] + Water  (cytosol)

96. enoyl-[acyl-carrier-protein] reductase (NADH) (n-C4:0), EC 1.3.1.9
   But-2-enoyl-[acyl-carrier protein] + proton + Nicotinamide adenine dinucleotide - reduced → Butyryl-ACP (n-C4:0ACP) + Nicotinamide adenine dinucleotide  (cytosol)
   Genes: U1A_RS12925

97. 3-oxoacyl-[acyl-carrier-protein] synthase (n-C6:0), EC 2.3.1.41
   Butyryl-ACP (n-C4:0ACP) + proton + Malonyl-[acyl-carrier protein] → 3-Oxohexanoyl-[acyl-carrier protein] + acyl carrier protein + Carbon dioxide  (cytosol)
   Genes: U1A_RS12795 and U1A_RS12790

98. 3-oxoacyl-[acyl-carrier-protein] reductase (n-C6:0), EC 1.1.1.100
   3-Oxohexanoyl-[acyl-carrier protein] + proton + Nicotinamide adenine dinucleotide phosphate - reduced ⇌ (R)-3-Hydroxyhexanoyl-[acyl-carrier protein] + Nicotinamide adenine dinucleotide phosphate  (cytosol)
   Genes: U1A_RS14005

99. 3-hydroxyacyl-[acyl-carrier-protein] dehydratase (n-C6:0), EC 4.2.1.59
   (R)-3-Hydroxyhexanoyl-[acyl-carrier protein] → Water + trans-Hex-2-enoyl-[acyl-carrier protein]  (cytosol)

100. enoyl-[acyl-carrier-protein] reductase (NADH) (n-C6:0), EC 1.3.1.9
   proton + Nicotinamide adenine dinucleotide - reduced + trans-Hex-2-enoyl-[acyl-carrier protein] → Hexanoyl-ACP (n-C6:0ACP) + Nicotinamide adenine dinucleotide  (cytosol)
   Genes: U1A_RS12925

101. 3-oxoacyl-[acyl-carrier-protein] synthase (n-C8:0), EC 2.3.1.41
   proton + Hexanoyl-ACP (n-C6:0ACP) + Malonyl-[acyl-carrier protein] → 3-Oxooctanoyl-[acyl-carrier protein] + acyl carrier protein + Carbon dioxide  (cytosol)
   Genes: U1A_RS12790 and U1A_RS12795

102. 3-oxoacyl-[acyl-carrier-protein] reductase (n-C8:0), EC 1.1.1.100
   3-Oxooctanoyl-[acyl-carrier protein] + proton + Nicotinamide adenine dinucleotide phosphate - reduced ⇌ (R)-3-Hydroxyoctanoyl-[acyl-carrier protein] + Nicotinamide adenine dinucleotide phosphate  (cytosol)
   Genes: U1A_RS14005

103. 3-hydroxyacyl-[acyl-carrier-protein] dehydratase (n-C8:0), EC 4.2.1.59
   (R)-3-Hydroxyoctanoyl-[acyl-carrier protein] → Water + trans-Oct-2-enoyl-[acyl-carrier protein]  (cytosol)

104. enoyl-[acyl-carrier-protein] reductase (NADH) (n-C8:0), EC 1.3.1.9
   proton + Nicotinamide adenine dinucleotide - reduced + trans-Oct-2-enoyl-[acyl-carrier protein] → Nicotinamide adenine dinucleotide + Octanoyl-ACP (n-C8:0ACP)  (cytosol)
   Genes: U1A_RS12925

105. 3-oxoacyl-[acyl-carrier-protein] synthase (n-C10:0), EC 2.3.1.41
   proton + Malonyl-[acyl-carrier protein] + Octanoyl-ACP (n-C8:0ACP) → 3-Oxodecanoyl-[acyl-carrier protein] + acyl carrier protein + Carbon dioxide  (cytosol)
   Genes: U1A_RS12790 and U1A_RS12795

106. 3-oxoacyl-[acyl-carrier-protein] reductase (n-C10:0), EC 1.1.1.100
   3-Oxodecanoyl-[acyl-carrier protein] + proton + Nicotinamide adenine dinucleotide phosphate - reduced ⇌ (R)-3-Hydroxydecanoyl-[acyl-carrier protein] + Nicotinamide adenine dinucleotide phosphate  (cytosol)
   Genes: U1A_RS14005

107. 3-hydroxyacyl-[acyl-carrier-protein] dehydratase (n-C10:0), EC 4.2.1.59
   (R)-3-Hydroxydecanoyl-[acyl-carrier protein] → Water + trans-Dec-2-enoyl-[acyl-carrier protein]  (cytosol)

108. enoyl-[acyl-carrier-protein] reductase (NADH) (n-C10:0), EC 1.3.1.9
   proton + Nicotinamide adenine dinucleotide - reduced + trans-Dec-2-enoyl-[acyl-carrier protein] → Decanoyl-ACP (n-C10:0ACP) + Nicotinamide adenine dinucleotide  (cytosol)
   Genes: U1A_RS12925

109. 3-oxoacyl-[acyl-carrier-protein] synthase (n-C12:0), EC 2.3.1.41
   Decanoyl-ACP (n-C10:0ACP) + proton + Malonyl-[acyl-carrier protein] → 3-Oxododecanoyl-[acyl-carrier protein] + acyl carrier protein + Carbon dioxide  (cytosol)
   Genes: U1A_RS12795 and U1A_RS12790

110. 3-oxoacyl-[acyl-carrier-protein] reductase (n-C12:0), EC 1.1.1.100
   3-Oxododecanoyl-[acyl-carrier protein] + proton + Nicotinamide adenine dinucleotide phosphate - reduced ⇌ (R)-3-Hydroxydodecanoyl-[acyl-carrier protein] + Nicotinamide adenine dinucleotide phosphate  (cytosol)
   Genes: U1A_RS14005

111. 3-hydroxyacyl-[acyl-carrier-protein] dehydratase (n-C12:0), EC 4.2.1.59
   (R)-3-Hydroxydodecanoyl-[acyl-carrier protein] → Water + trans-Dodec-2-enoyl-[acyl-carrier protein]  (cytosol)

112. enoyl-[acyl-carrier-protein] reductase (NADH) (n-C12:0), EC 1.3.1.9
   proton + Nicotinamide adenine dinucleotide - reduced + trans-Dodec-2-enoyl-[acyl-carrier protein] → Dodecanoyl-ACP (n-C12:0ACP) + Nicotinamide adenine dinucleotide  (cytosol)
   Genes: U1A_RS12925

113. 3-oxoacyl-[acyl-carrier-protein] synthase (n-C14:0), EC 2.3.1.41
   Dodecanoyl-ACP (n-C12:0ACP) + proton + Malonyl-[acyl-carrier protein] → 3-Oxotetradecanoyl-[acyl-carrier protein] + acyl carrier protein + Carbon dioxide  (cytosol)
   Genes: U1A_RS12795 and U1A_RS12790

114. 3-oxoacyl-[acyl-carrier-protein] reductase (n-C14:0), EC 1.1.1.100
   3-Oxotetradecanoyl-[acyl-carrier protein] + proton + Nicotinamide adenine dinucleotide phosphate - reduced ⇌ (R)-3-Hydroxytetradecanoyl-[acyl-carrier protein] + Nicotinamide adenine dinucleotide phosphate  (cytosol)
   Genes: U1A_RS14005

115. 3-hydroxyacyl-[acyl-carrier-protein] dehydratase (n-C14:0), EC 4.2.1.59
   (R)-3-Hydroxytetradecanoyl-[acyl-carrier protein] → Water + trans-Tetradec-2-enoyl-[acyl-carrier protein]  (cytosol)

116. enoyl-[acyl-carrier-protein] reductase (NADH) (n-C14:0), EC 1.3.1.9
   proton + Nicotinamide adenine dinucleotide - reduced + trans-Tetradec-2-enoyl-[acyl-carrier protein] → Myristoyl-ACP (n-C14:0ACP) + Nicotinamide adenine dinucleotide  (cytosol)
   Genes: U1A_RS12925

117. 3-oxoacyl-[acyl-carrier-protein] synthase (n-C16:0), EC 2.3.1.41
   proton + Malonyl-[acyl-carrier protein] + Myristoyl-ACP (n-C14:0ACP) → 3-Oxohexadecanoyl-[acyl-carrier protein] + acyl carrier protein + Carbon dioxide  (cytosol)
   Genes: U1A_RS12795 and U1A_RS12790

118. 3-oxoacyl-[acyl-carrier-protein] reductase (n-C16:0), EC 1.1.1.100
   3-Oxohexadecanoyl-[acyl-carrier protein] + proton + Nicotinamide adenine dinucleotide phosphate - reduced ⇌ R-3-hydroxypalmitoyl-[acyl-carrier protein] + Nicotinamide adenine dinucleotide phosphate  (cytosol)
   Genes: U1A_RS14005

119. 3-hydroxyacyl-[acyl-carrier-protein] dehydratase (n-C16:0), EC 4.2.1.59
   R-3-hydroxypalmitoyl-[acyl-carrier protein] → Water + trans-Hexadec-2-enoyl-[acyl-carrier protein]  (cytosol)

120. enoyl-[acyl-carrier-protein] reductase (NADH) (n-C16:0), EC 1.3.1.9
   proton + Nicotinamide adenine dinucleotide - reduced + trans-Hexadec-2-enoyl-[acyl-carrier protein] → Nicotinamide adenine dinucleotide + Palmitoyl-ACP (n-C16:0ACP)  (cytosol)
   Genes: U1A_RS12925

121. 3-oxoacyl-[acyl-carrier-protein] synthase (n-C18:0), EC 2.3.1.41
   proton + Malonyl-[acyl-carrier protein] + Palmitoyl-ACP (n-C16:0ACP) → 3-Oxooctadecanoyl-[acyl-carrier protein] + acyl carrier protein + Carbon dioxide  (cytosol)
   Genes: U1A_RS12790 and U1A_RS12795

122. 3-oxoacyl-[acyl-carrier-protein] reductase (n-C18:0), EC 1.1.1.100
   3-Oxooctadecanoyl-[acyl-carrier protein] + proton + Nicotinamide adenine dinucleotide phosphate - reduced ⇌ (R)-3-Hydroxyoctadecanoyl-[acyl-carrier protein] + Nicotinamide adenine dinucleotide phosphate  (cytosol)
   Genes: U1A_RS14005

123. 3-hydroxyacyl-[acyl-carrier-protein] dehydratase (n-C18:0), EC 4.2.1.59
   (R)-3-Hydroxyoctadecanoyl-[acyl-carrier protein] → Water + trans-octadec-2-enoyl-[acyl-carrier protein]  (cytosol)

124. enoyl-[acyl-carrier-protein] reductase (NADH) (n-C18:0), EC 1.3.1.9
   proton + Nicotinamide adenine dinucleotide - reduced + trans-octadec-2-enoyl-[acyl-carrier protein] → Nicotinamide adenine dinucleotide + Octadecanoyl-ACP (n-C18:0ACP)  (cytosol)
   Genes: U1A_RS12925

Genes: U1A_RS14005, U1A_RS12790, U1A_RS12795, U1A_RS05800, U1A_RS08745, U1A_RS12925, U1A_RS09025, U1A_RS09035, U1A_RS10890, U1A_RS08765, U1A_RS06105

Subsystem: Fatty acid synthesis